One subsystem of filtered-Reactions.tbl (DriesClose/Validation-PaRMMoSaHN), a genome-scale metabolic model of an organism or community that the file does not name: 19 reactions and 2 genes.

reaction | equation | compartment | EC | gene rule | PMID
Succinyl-CoA:acetyl-CoA C-acyltransferase | CoA + 3-Oxoadipyl-CoA -> Acetyl-CoA + Succinyl-CoA | cytosol | 2.3.1.9, 2.3.1.16 | KDHFCO_04870 or KDHFCO_10185 | -
acetyl-CoA:propanoyl-CoA 2-C-acetyltransferase | Acetyl-CoA + Propionyl-CoA <-> CoA + 2-Methylacetoacetyl-CoA | cytosol | 2.3.1.9, 2.3.1.16 | KDHFCO_04870 or KDHFCO_10185 | -
butanoyl-CoA:acetyl-CoA C-butanoyltransferase | Acetyl-CoA + Butyryl-CoA <-> CoA + 3-Oxohexanoyl-CoA | cytosol | 2.3.1.9, 2.3.1.16 | KDHFCO_04870 or KDHFCO_10185 | -
Octanoyl-CoA:acetyl-CoA C-acyltransferase | Acetyl-CoA + Octanoyl-CoA <-> CoA + 3-Oxodecanoyl-CoA | cytosol | 2.3.1.9, 2.3.1.16 | KDHFCO_04870 or KDHFCO_10185 | -
myristoyl-CoA:acetylCoA C-myristoyltransferase | Acetyl-CoA + Myristoyl-CoA <-> CoA + 3-Oxopalmitoyl-CoA | cytosol | 2.3.1.9, 2.3.1.16 | KDHFCO_04870 or KDHFCO_10185 | -
Decanoyl-CoA:acetyl-CoA C-acyltransferase | Acetyl-CoA + Decanoyl-CoA <-> CoA + 3-Oxododecanoyl-CoA | cytosol | 2.3.1.9, 2.3.1.16 | KDHFCO_04870 or KDHFCO_10185 | -
Hexanoyl-CoA:acetyl-CoA C-acyltransferase | Acetyl-CoA + Hexanoyl-CoA <-> CoA + 3-Oxooctanoyl-CoA | cytosol | 2.3.1.9, 2.3.1.16 | KDHFCO_04870 or KDHFCO_10185 | -
rxn03796 | CoA + Benzoyl acetyl-CoA <-> H+ + Acetyl-CoA + Benzoyl-CoA | cytosol | 2.3.1.9, 2.3.1.16 | KDHFCO_04870 or KDHFCO_10185 | -
Acyl-CoA:acetyl-CoA C-acyltransferase | Acetyl-CoA + Acyl-CoA <-> CoA + 3-Oxoacyl-CoA | cytosol | 2.3.1.9, 2.3.1.16 | KDHFCO_04870 or KDHFCO_10185 | -
Lauroyl-CoA:acetyl-CoA C-acyltransferase | Acetyl-CoA + Lauroyl-CoA <-> CoA + 3-Oxotetradecanoyl-CoA | cytosol | 2.3.1.9, 2.3.1.16 | KDHFCO_04870 or KDHFCO_10185 | -
rxn07681 | Acetyl-CoA + OPC6-CoA <-> CoA + 3-Oxo-OPC8-CoA | cytosol | 2.3.1.9, 2.3.1.16 | KDHFCO_04870 or KDHFCO_10185 | -
rxn07685 | Acetyl-CoA + OPC4-CoA <-> CoA + 3-Oxo-OPC6-CoA | cytosol | 2.3.1.9, 2.3.1.16 | KDHFCO_04870 or KDHFCO_10185 | -
rxn07689 | Acetyl-CoA + (+)-7-Isojasmonic acid CoA <-> CoA + 3-Oxo-OPC4-CoA | cytosol | 2.3.1.9, 2.3.1.16 | KDHFCO_04870 or KDHFCO_10185 | -
rxn07727 | Acetyl-CoA + (4Z,7Z,10Z,13Z,16Z,19Z)-Docosahexaenoyl-CoA <-> CoA + (6Z,9Z,12Z,15Z,18Z,21Z)-3-Oxotetracosahexa-6,9,12,15,18,21-enoyl-CoA | cytosol | 2.3.1.9, 2.3.1.16 | KDHFCO_04870 or KDHFCO_10185 | -
rxn07743 | Acetyl-CoA + (4Z,7Z,10Z,13Z,16Z)-Docosapentaenoyl-CoA <-> CoA + (6Z,9Z,12Z,15Z,18Z)-3-Oxotetracosapenta-6,9,12,15,18-enoyl-CoA | cytosol | 2.3.1.9, 2.3.1.16 | KDHFCO_04870 or KDHFCO_10185 | -
7-methyl-3-oxo-6-octenoyl-CoA:acetyl-CoA C-acyltransferase | CoA + 7-Methyl-3-oxo-6-octenoyl-CoA <-> Acetyl-CoA + 5-Methylhex-4-enoyl-CoA | cytosol | 2.3.1.9, 2.3.1.16 | KDHFCO_04870 or KDHFCO_10185 | -
3-methylcrotonyl-CoA:acetyl-CoA C-acyltransferase | CoA + 5-Methyl-3-oxo-4-hexenoyl-CoA <-> H+ + Acetyl-CoA + Dimethylacryloyl-CoA | cytosol | 2.3.1.9, 2.3.1.16 | KDHFCO_04870 or KDHFCO_10185 | -
acetyl-CoA C-acyltransferase, putative / 3-ketoacyl-CoA thiolase, putative | CoA + 3alpha,7alpha-Dihydroxy-5beta-24-oxocholestanoyl-CoA -> Propionyl-CoA + Chenodeoxyglycocholoyl-CoA | cytosol | 2.3.1.9, 2.3.1.16 | KDHFCO_04870 or KDHFCO_10185 | -
3-ketoacyl-CoA thiolase | CoA + 3-Oxostearoyl-CoA -> H+ + Acetyl-CoA + Palmitoyl-CoA | cytosol | 2.3.1.9, 2.3.1.16 | KDHFCO_04870 or KDHFCO_10185 | -

Genes: KDHFCO_04870, KDHFCO_10185

Subsystem: 10-trans-heptadecenoyl-CoA degradation (MFE-dependent, yeast)